Cardiolipin Biosynthesis CL(18:0/18:2(9Z,12Z)/20:4(5Z,8Z,11Z,14Z)/22:5(7Z,10Z,13Z,16Z,19Z)) (SMP0650178)

Organism: Rattus norvegicus
Category: Metabolite Pathway / Metabolic

Description
Cardiolipin (CL) is an important component of the inner mitochondrial membrane where it constitutes about 20% of the total lipid composition. It is essential for the optimal function of numerous enzymes that are involved in mitochondrial energy metabolism (Wikipedia). Cardiolipin biosynthesis occurs mainly in the mitochondria, but there also exists an alternative synthesis route for CDP-diacylglycerol that takes place in the endoplasmic reticulum. This second route may supplement this pathway. All membrane-localized enzymes are coloured dark green in the image. First, dihydroxyacetone phosphate (or glycerone phosphate) from glycolysis is used by the cytosolic enzyme glycerol-3-phosphate dehydrogenase [NAD(+)] to synthesize sn-glycerol 3-phosphate. Second, the mitochondrial outer membrane enzyme glycerol-3-phosphate acyltransferase esterifies an acyl-group to the sn-1 position of sn-glycerol 3-phosphate to form 1-acyl-sn-glycerol 3-phosphate (lysophosphatidic acid or LPA). Third, the enzyme 1-acyl-sn-glycerol-3-phosphate acyltransferase converts LPA into phosphatidic acid (PA or 1,2-diacyl-sn-glycerol 3-phosphate) by esterifying an acyl-group to the sn-2 position of the glycerol backbone. PA is then transferred to the inner mitochondrial membrane to continue cardiolipin synthesis. Fourth, magnesium-dependent phosphatidate cytidylyltransferase catalyzes the conversion of PA into CDP-diacylglycerol. Fifth, CDP-diacylglycerol--glycerol-3-phosphate 3-phosphatidyltransferase synthesizes phosphatidylglycerophosphate (PGP). Sixth, phosphatidylglycerophosphatase and protein-tyrosine phosphatase dephosphorylates PGP to form phosphatidylglycerol (PG). Last, cardiolipin synthase catalyzes the synthesis of cardiolipin by transferring a phosphatidyl group from a second CDP-diacylglycerol to PG. It requires a divalent metal cation cofactor.